One subsystem of AGORA2 Helicobacter pylori NQ4110, a genome-scale metabolic model of Helicobacter pylori NQ4110, version 2.01: 3 reactions and 2 genes.
Reactions are grouped by the subsystem they have in other AGORA2 strains.

reaction | equation | compartment | EC | gene rule | PMID
6, 7-Dihydropteridine Reductase | 6,7-dihydrobiopterin + H+ + NADH => NAD+ + 5,6,7,8-tetrahydrobiopterin | cytoplasm | 1.5.1.34 | AYS32_RS05295 | -
GTP Cyclohydrolase I | GTP + H2O => 7,8-dihydroneopterin 3-triphosphate(4-) + Formate + H+ | cytoplasm | 3.5.4.16 | 992031.3.1082_1.peg | -
NADPH:6, 7-Dihydropteridine Oxidoreductase Ec:1.5.1.34 | 6,7-dihydrobiopterin + H+ + NADPH => NADP+ + 5,6,7,8-tetrahydrobiopterin | cytoplasm | - | AYS32_RS05295 | -

Subsystem: Tetrahydrobiopterin metabolism